SRR9220164.asm1 (Gibbons-Lab/2021_microbiome_course_data): Glycolysis / Gluconeogenesis
Organism: an organism or community that the file does not name
32 reactions and 63 genes.
The model file names no subsystems; reactions are grouped by the subsystem or pathway that their identifiers have in BiGG, VMH, KEGG or MetaCyc, so a group may be only a fragment of its pathway.

1. 6-phospho-beta-glucosidase, EC 3.2.1.86
   H2O + Salicin 6-phosphate ⇌ 2-(Hydroxymethyl)phenol + D-Glucose 6-phosphate  (cytosol)
   Genes: k141_108_24
   MetaNetX MNXR95104

2. Glucose-6-phosphate phosphatase, EC 3.1.3.58, 3.1.3.9
   D-Glucose 6-phosphate + H2O → D-Glucose + Phosphate  (cytosol)
   Genes: k141_119_106 or k141_88_58 or k141_94_76
   Rhea 16689, 16690; KEGG R00303; MetaNetX MNXR99912

3. GalMr_2
   Alpha D-glucose ⇌ D-Glucose  (cytosol)

4. Hexokinase (D-glucose:ATP), EC 2.7.1.1, 2.7.1.2
   ATP + D-Glucose → ADP + D-Glucose 6-phosphate + H+  (cytosol)
   Genes: k141_142_13 or k141_237_25 or k141_72_6
   Rhea 17825, 17826; KEGG R00299; MetaNetX MNXR100612

5. Glucose-6-phosphate isomerase, EC 5.3.1.9
   D-Glucose 6-phosphate ⇌ D-Fructose 6-phosphate  (cytosol)
   Genes: k141_253_2
   MetaNetX MNXR102535

6. Fructose 6-phosphate aldolase, EC 4.1.2
   D-Fructose 6-phosphate ⇌ Dihydroxyacetone + Glyceraldehyde 3-phosphate  (cytosol)
   Genes: k141_6_52 or k141_94_79
   Rhea 28002, 28003; MetaNetX MNXR99075

7. Fructose-bisphosphate aldolase, EC 4.1.2.13
   D-Fructose 1,6-bisphosphate ⇌ Dihydroxyacetone phosphate + Glyceraldehyde 3-phosphate  (cytosol)
   Genes: k141_172_13 or k141_234_3 or k141_240_3 or k141_240_4 or k141_297_7 or k141_81_41 or k141_95_81
   Rhea 14729, 14730; KEGG R01068; MetaNetX MNXR99459

8. Triose-phosphate isomerase, EC 5.3.1.1
   Dihydroxyacetone phosphate ⇌ Glyceraldehyde 3-phosphate  (cytosol)
   Genes: k141_234_4 or k141_6_21
   Rhea 18585, 18586; KEGG R01015; MetaNetX MNXR104918

9. Glyceraldehyde-3-phosphate dehydrogenase, EC 1.2.1.12, 1.2.1.59
   Glyceraldehyde 3-phosphate + Nicotinamide adenine dinucleotide + Phosphate ⇌ 3-Phospho-D-glyceroyl phosphate + H+ + Nicotinamide adenine dinucleotide - reduced  (cytosol)
   Genes: k141_234_5 or k141_5_10 or k141_95_87
   Rhea 10300, 10301; KEGG R01061; MetaNetX MNXR100040

10. Glyceraldehyde-3-phosphate dehydrogenase (NAD(P)+) (phosphorylating), EC 1.2.1.13, 1.2.1.59
   3-Phospho-D-glyceroyl phosphate + H+ + Nicotinamide adenine dinucleotide phosphate - reduced → Glyceraldehyde 3-phosphate + Nicotinamide adenine dinucleotide phosphate + Phosphate  (cytosol)
   Genes: k141_234_5 or k141_5_10
   Rhea 10296, 10297; KEGG R01063; MetaNetX MNXR100041

11. GD3P2
   Glyceraldehyde 3-phosphate + H2O + Nicotinamide adenine dinucleotide phosphate → 3-Phospho-D-glycerate + 2 H+ + Nicotinamide adenine dinucleotide phosphate - reduced  (cytosol)
   Genes: k141_126_12

12. Phosphoglycerate kinase, EC 2.7.2.3
   3-Phospho-D-glycerate + ATP ⇌ 3-Phospho-D-glyceroyl phosphate + ADP  (cytosol)
   Genes: k141_234_4
   Rhea 14801, 14802; KEGG R01512; MetaNetX MNXR102538

13. Phosphoglycerate mutase, EC 5.4.2.1, 5.4.2.11, 5.4.2.12
   D-Glycerate 2-phosphate ⇌ 3-Phospho-D-glycerate  (cytosol)
   Genes: k141_152_16 or k141_297_51 or k141_94_6
   Rhea 15901, 15902; KEGG R01518; MetaNetX MNXR102547

14. Glucose 6 phosphate isomerase, EC 5.3.1.9
   Beta D glucose 6 phosphate ⇌ D-Fructose 6-phosphate  (cytosol)
   Genes: k141_253_2
   KEGG R03321; MetaNetX MNXR99910

15. Phosphofructokinase, EC 2.7.1.11
   ATP + D-Fructose 6-phosphate → ADP + D-Fructose 1,6-bisphosphate + H+  (cytosol)
   Genes: k141_6_18 or k141_95_31 or (k141_6_18 and k141_95_31)
   Rhea 16109, 16110; MetaNetX MNXR102507

16. Fructose-bisphosphatase, EC 3.1.3.11
   D-Fructose 1,6-bisphosphate + H2O → D-Fructose 6-phosphate + Phosphate  (cytosol)
   Genes: k141_20_18 or k141_219_20 or k141_232_12 or k141_234_13 or k141_270_12 or k141_6_27
   Rhea 11064, 11065; MetaNetX MNXR99465

17. Glucose-6-phosphateisomerase,glycosome
   Alpha-D-glucose 6 phosphate ⇌ D-Fructose 6-phosphate  (cytosol)
   Genes: k141_253_2

18. Alcohol dehydrogenase (ethanol, NADP), EC 1.1.1.1, 1.1.1.184, 1.1.1.2, 1.1.1.21, 1.1.1.71
   Ethanol + Nicotinamide adenine dinucleotide phosphate ⇌ Acetaldehyde + H+ + Nicotinamide adenine dinucleotide phosphate - reduced  (cytosol)
   Genes: k141_141_24 or k141_180_10 or k141_220_5 or k141_238_23 or k141_270_24
   KEGG R00746; MetaNetX MNXR95726

19. Enolase, EC 4.2.1.11
   D-Glycerate 2-phosphate ⇌ H2O + Phosphoenolpyruvate  (cytosol)
   Genes: k141_258_97
   Rhea 10164, 10165; KEGG R00658; MetaNetX MNXR97932

20. Pyruvate kinase, EC 2.7.1.40
   ADP + H+ + Phosphoenolpyruvate → ATP + Pyruvate  (cytosol)
   Genes: k141_237_49 or k141_249_20 or k141_95_162
   Rhea 18157, 18158; KEGG R00200; MetaNetX MNXR103371

21. L-lactate dehydrogenase, EC 1.1.1.27
   L-Lactate + Nicotinamide adenine dinucleotide ⇌ H+ + Nicotinamide adenine dinucleotide - reduced + Pyruvate  (cytosol)
   Genes: k141_172_38 or k141_297_58
   Rhea 23444, 23445; KEGG R00703; MetaNetX MNXR101040

22. Pyruvate dehydrogenase, EC 1.2.1.51, 1.2.4.1, 1.8.1.4, 2.3.1.12
   Coenzyme A + Nicotinamide adenine dinucleotide + Pyruvate → Acetyl-CoA + CO2 + Nicotinamide adenine dinucleotide - reduced  (cytosol)
   Genes: k141_245_21 or (k141_218_8 and k141_245_23) or (k141_233_3 and k141_245_22) or (k141_245_21 and k141_245_22) or (k141_218_8 and k141_233_3 and k141_245_23) or (k141_245_21 and k141_245_22 and k141_245_23)
   Rhea 28042, 28043; KEGG R00209; MetaNetX MNXR102425

23. Pyruvate-ferredoxin oxidoreductase, EC 1.2.7.1, 1.2.7.11
   Coenzyme A + 2 Oxidized ferredoxin + Pyruvate → Acetyl-CoA + CO2 + 2 Reduced ferredoxin + H+  (cytosol)
   Genes: k141_252_7
   KEGG R01196; MetaNetX MNXR103066

24. Phosphoenolpyruvate synthase, EC 2.7.9.2
   ATP + H2O + Pyruvate → AMP + 2 H+ + Phosphoenolpyruvate + Phosphate  (cytosol)
   Genes: k141_95_11
   Rhea 11364, 11365; KEGG R00199; MetaNetX MNXR103140

25. Glucose-1-phosphatase, EC 3.1.3.10
   D-Glucose 1-phosphate + H2O → D-Glucose + Phosphate  (cytosol)
   Genes: k141_119_106 or k141_232_12 or k141_238_19
   Rhea 19933, 19934; KEGG R00304; MetaNetX MNXR99844

26. Glucose-1-phosphatase, EC 3.1.3.10
   D-Glucose 1-phosphate + H2O → D-Glucose + Phosphate  (periplasm)
   Genes: k141_236_35 or k141_237_132
   Rhea 19933, 19934; KEGG R00304; MetaNetX MNXR99844

27. Glycine-cleavage complex, EC 1.8.1.4
   Dihydrolipolprotein H2S2X + Nicotinamide adenine dinucleotide → H+ + Lipoylprotein S2X + Nicotinamide adenine dinucleotide - reduced  (cytosol)
   Genes: k141_233_3 or k141_245_21 or (k141_245_21 and k141_6_69) or (k141_108_22 and k141_108_23 and k141_245_21)
   KEGG R03815; MetaNetX MNXR100069

28. Glucose-1-phosphate adenylyltransferase, EC 2.7.7.27
   ATP + D-Glucose 1-phosphate + H+ → ADPglucose + Diphosphate  (cytosol)
   Genes: k141_111_89 or k141_48_3
   Rhea 12120, 12121; KEGG R00948; MetaNetX MNXR100243

29. Glucokinase/hexokinase (glc-A)
   ATP + Alpha D-glucose → ADP + Alpha-D-glucose 6 phosphate + H+  (cytosol)
   Genes: k141_237_25

30. Phosphoenolpyruvate carboxykinase (GTP), EC 4.1.1.32
   GTP + Oxaloacetate → CO2 + GDP + Phosphoenolpyruvate  (cytosol)
   Genes: k141_111_60
   Rhea 10388, 10389; KEGG R00431; MetaNetX MNXR102487

31. 1,4-alpha-glucan branching enzyme (glycogen -> bglycogen), EC 2.4.1.18
   Glycogen C6H10O5 → Branching glycogen  (cytosol)
   Genes: k141_111_91
   MetaNetX MNXR100155

32. Glycogen debranching enzyme (bglycogen -> glycogen), EC 2.4.1.18
   Branching glycogen → Glycogen C6H10O5  (cytosol)
   Genes: k141_111_90
   MetaNetX MNXR100155